Galactose metabolism in Aeromonas veronii B565
Subsystem of AGORA2 Aeromonas veronii B565, a genome-scale metabolic model of Aeromonas veronii B565, version 2.01. It holds 7 reactions and 10 genes.

1. 2-dehydro-3-deoxy-6-phosphogalactonate aldolase, EC 4.1.2.21
   2-Dehydro-3-deoxy-D-galactonate 6-phosphate <=> Glyceraldehyde 3-phosphate + Pyruvate  (cytosol)
   Genes: g.3886.peg.3441
   MetaNetX MNXR55208

2. Tagatose-bisphosphate aldolase, EC 4.1.2.40
   D-Tagatose 1,6-biphosphate <=> Dihydroxyacetone phosphate + Glyceraldehyde 3-phosphate  (cytosol)
   Genes: g.3886.peg.3053
   MetaNetX MNXR51075

3. UTP-Glucose-1-Phosphate Uridylyltransferase, EC 2.7.7.9
   D-Glucose 1-phosphate + H+ + UTP <=> Diphosphate + UDPglucose  (cytosol)
   Genes: g.3886.peg.773 or g.3886.peg.2249
   MetaNetX MNXR69105

4. UDPglucose 4-Epimerase, EC 5.1.3.2
   UDPglucose <=> UDP-D-galactose(2-)  (cytosol)
   Genes: g.3886.peg.3923 or g.3886.peg.2985 or g.3886.peg.184
   KEGG R00291; MetaNetX MNXR105057

5. Galactose-1-Phosphate Uridylyltransferase, EC 2.7.7.10, 2.7.7.64
   D-galactopyranose 1-phosphate + H+ + UTP <=> Diphosphate + UDP-D-galactose(2-)  (cytosol)
   Genes: g.3886.peg.430
   Rhea 14212; KEGG R00502; MetaNetX MNXR100014

6. b-galactosidase, EC 3.2.1.23
   H2O + Lactose => D-Galactose + D-glucose  (cytosol)
   Genes: g.3886.peg.893 or g.3886.peg.893
   MetaNetX MNXR93705

7. Galactokinase, EC 2.7.1.6
   ATP + D-Galactose => ADP + D-galactopyranose 1-phosphate + H+  (cytosol)
   Genes: g.3886.peg.324
   MetaNetX MNXR32659

Genes: g.3886.peg.3441, g.3886.peg.324, g.3886.peg.430, g.3886.peg.773, g.3886.peg.2249, g.3886.peg.893, g.3886.peg.3053, g.3886.peg.3923, g.3886.peg.2985, g.3886.peg.184